One subsystem of AGORA 1.03 Bacteroides fluxus YIT 12057, a genome-scale metabolic model of Bacteroides fluxus YIT 12057: 15 reactions and 19 genes.

- D-Fructose 1-phosphate <=> Dihydroxyacetone phosphate + D-Glyceraldehyde in the cytosol. D-Fructose 1-Phosphate D-Glyceraldehyde-3-Phosphate-Lyase (EC 4.1.2.13), encoded by g.3281.peg.3551.
- L-Rhamnulose 1-phosphate <=> Dihydroxyacetone phosphate + (S)-lactaldehyde in the cytosol. Rhamnulose-1-phosphate aldolase (EC 4.1.2.19), encoded by g.3281.peg.2573 or g.3281.peg.3040.
- L-fucose <=> L-fuculose in the cytosol. L-fucose isomerase (EC 5.3.1.3), encoded by g.3281.peg.3339.
- ATP + L-fuculose => ADP + L-Fuculose 1-phosphate + H+ in the cytosol. L-fuculokinase (EC 2.7.1.51), encoded by g.3281.peg.3243.
- ATP + D-Mannose => ADP + H+ + D-Mannose 6-phosphate in the cytosol. Hexokinase (D-Mannose:ATP) (EC 2.7.1.1, 2.7.1.7), no gene assigned.
- D-Mannose 6-phosphate <=> D-Fructose 6-phosphate in the cytosol. Mannose-6-Phosphate Isomerase (EC 5.3.1.8), encoded by g.3281.peg.3125.
- D-Mannose 1-phosphate <=> D-Mannose 6-phosphate in the cytosol. Phosphomannomutase (EC 5.4.2.8), encoded by g.3281.peg.819.
- GDP + H+ + D-Mannose 1-phosphate => GDP-alpha-D-mannose(2-) + phosphate in the cytosol. Mannose-1-Phosphate Guanylyltransferase (GDP) (EC 2.7.7.22), encoded by g.3281.peg.2057 or g.3281.peg.2057.
- GDP-alpha-D-mannose(2-) => GDP-4-dehydro-6-deoxy-alpha-D-mannose(2-) + H2O in the cytosol. GDP-D-Mannose Dehydratase (EC 4.2.1.47), encoded by g.3281.peg.2849 or g.3281.peg.1091 or g.3281.peg.1720 or g.3281.peg.1956.
- GDP-4-dehydro-6-deoxy-alpha-D-mannose(2-) + H+ + NADPH => GDP-L-fucose(2-) + NADP+ in the cytosol. GDP-L-Fucose Synthase (EC 1.1.1.271), encoded by g.3281.peg.2594.
- D-Mannitol + NAD+ <=> D-Fructose + H+ + NADH in the cytosol. D-mannitol dehydrogenase, no gene assigned.
- ATP + D-Fructose => ADP + D-Fructose 6-phosphate + H+ in the cytosol. Hexokinase (D-Fructose:ATP) (EC 2.7.1.1, 2.7.1.4), encoded by g.3281.peg.3605 or g.3281.peg.340.
- D-glucose <=> D-Fructose in the cytosol. xylose isomerase (EC 5.3.1.5), encoded by g.3281.peg.1309 or g.3281.peg.1586.
- L-Rhamnose <=> L-Rhamnulose in the cytosol. L-rhamnose isomerase (EC 5.3.1.14), encoded by g.3281.peg.2798 or g.3281.peg.2798.
- ATP + L-Rhamnulose => ADP + H+ + L-Rhamnulose 1-phosphate in the cytosol. rhamnulokinase (EC 2.7.1.5), encoded by g.3281.peg.2061.

Genes: g.3281.peg.3551, g.3281.peg.3339, g.3281.peg.3243, g.3281.peg.2594, g.3281.peg.2849, g.3281.peg.1091, g.3281.peg.1720, g.3281.peg.1956, g.3281.peg.3605, g.3281.peg.340, g.3281.peg.2057, g.3281.peg.3125, g.3281.peg.819, g.3281.peg.2798, g.3281.peg.2061, g.3281.peg.2573, g.3281.peg.3040, g.3281.peg.1309, g.3281.peg.1586

Subsystem: Fructose and mannose metabolism